A KEGG organism pathway
Organism: Mesomycoplasma hyorhinis SK76 (Prokaryotes > Bacteria > Mycoplasmatota > Mesomycoplasma)
Projected from a reference pathway through KEGG orthologs, so not all of it need apply to this organism.

Reaction sequence 1 (genes listed for only part of it):
1) L-Methionine => S-Adenosyl-L-methionine. Orthophosphate + Diphosphate + S-Adenosyl-L-methionine <=> ATP + L-Methionine + H2O (R00177, EC 2.5.1.6). Catalysed by S-adenosylmethionine synthetase: MOS_283.
2) S-Adenosyl-L-methionine => S-Adenosyl-L-homocysteine. S-Adenosyl-L-methionine + DNA cytosine <=> S-Adenosyl-L-homocysteine + 5-Methylcytosine in DNA (R04858, EC 2.1.1.37). Catalysed by DNA (cytosine-5)-methyltransferase 1: MOS_039, MOS_081, MOS_228.
3) S-Adenosyl-L-homocysteine => L-Homocysteine. Reaction R00192. No gene is listed for this step.
4) L-Serine + L-Homocysteine => L-Cystathionine. Reaction R01290. No gene is listed for this step.

Further reactions:
- 5'-Methylthioadenosine => 5-Methylthio-D-ribose. 5'-Methylthioadenosine + H2O <=> Adenine + 5-Methylthio-D-ribose (R01401, EC 3.2.2.9). Catalysed by adenosylhomocysteine nucleosidase: MOS_331.
- S-Adenosyl-L-homocysteine => S-Ribosyl-L-homocysteine. S-Adenosyl-L-homocysteine + H2O <=> S-Ribosyl-L-homocysteine + Adenine (R00194, EC 3.2.2.9). Catalysed by adenosylhomocysteine nucleosidase: MOS_331.
- Mercaptopyruvate => 3-Mercaptolactate. 3-Mercaptolactate + NAD+ <=> Mercaptopyruvate + NADH + H+ (R03104, EC 1.1.1.27). Catalysed by L-lactate dehydrogenase: MOS_028, MOS_487.

The pathway described above: Cysteine and methionine metabolism - Mesomycoplasma hyorhinis SK76
KEGG pathway mhs00270
Class: Metabolism > Amino acid metabolism
